One subsystem of AGORA2 Salmonella enterica subsp enterica serovar 4512i str CVM23701, a genome-scale metabolic model of Salmonella enterica subsp enterica serovar 4512i str CVM23701, version 2.01: 9 reactions and 14 genes.

1. 4 hydroxybenzoate carboxy lyase phenol forming
   4-hydroxybenzoate + proton <-> Carbon dioxide + Phenol  (cytosol)
   Genes: SE451236_RS04785

2. Aryl dialkyl phosphate hydrolase
   Aryl dialkyl phosphate + Water <-> Dialkyl phosphate + proton + Phenol  (cytosol)
   Genes: SE451236_RS08265 or WP_001526311.1

3. 4-Nitrophenyl phosphate phosphohydrolase, EC 3.1.3.1, 3.1.3.2, 3.1.3.41
   4-nitrophenyl phosphate(2-) + Water -> proton + hydrogenphosphate + 4-Hydroxynitrobenzene, p-Nitrophenol  (cytosol)
   Genes: WP_000174970.1 or (WP_000217910.1 or WP_010988986.1 or WP_000985572.1)

4. ATP:anthranilate N-adenylyltransferase
   anthranilate + ATP <-> N-Adenylylanthranilate + Diphosphate  (cytosol)
   Genes: SE451236_RS07140

5. 4-aminobenzoate,NADPH:oxygen oxidoreductase (1-hydroxylating, decarboxylating)
   4-Aminobenzoate + 2 proton + Nicotinamide adenine dinucleotide phosphate - reduced + O2 -> 4-Aminophenol + Carbon dioxide + Water + Nicotinamide adenine dinucleotide phosphate  (cytosol)
   Genes: SE451236_RS11460

6. 4-aminobenzoate,NADH:oxygen oxidoreductase (1-hydroxylating, decarboxylating)
   4-Aminobenzoate + 2 proton + Nicotinamide adenine dinucleotide - reduced + O2 -> 4-Aminophenol + Carbon dioxide + Water + Nicotinamide adenine dinucleotide  (cytosol)
   Genes: SE451236_RS11460

7. Acylamide aminohydrolase, EC 3.5.1.4
   Benzamide + Water -> benzoate + Ammonium  (cytosol)
   Genes: SE451236_RS09245 or SE451236_RS07635

8. Dihydrophloroglucinol hydrolase
   Dihydrophloroglucinol + Water <-> 3-Hydroxy-5-oxohexanoate + proton  (cytosol)
   Genes: SE451236_RS16500 or WP_001098914.1

9. Mandelonitrile benzaldehyde-lyase
   Benzaldehyde cyanohydrin <-> Benzaldehyde + hydrogen cyanide  (cytosol)
   Genes: WP_001186146.1

Genes: SE451236_RS04785, WP_000174970.1, WP_000217910.1, WP_010988986.1, WP_000985572.1, SE451236_RS07140, SE451236_RS11460, SE451236_RS08265, WP_001526311.1, SE451236_RS09245, SE451236_RS07635, SE451236_RS16500, WP_001098914.1, WP_001186146.1

Subsystem: Aminobenzoate degradation